One subsystem of blankName (saracardoso/Metabolic_Models), a genome-scale metabolic model of Homo sapiens: 37 reactions and 37 genes.

reaction | equation | compartment | EC | gene rule | PMID
MAR03822 | 1-pyrroline-5-carboxylate + 2 H2O + NAD+ -> glutamate + H+ + NADH | mitochondria | 1.5.1.12 | ALDH4A1 | -
MAR03802 | AKG + 2 H+ + NADH + NH3 <-> glutamate + H2O + NAD+ | mitochondria | 1.4.1.3 | GLUD1 or GLUD2 | 11254391, 3377777
MAR03804 | AKG + 2 H+ + NADPH + NH3 <-> glutamate + H2O + NADP+ | mitochondria | 1.4.1.3 | GLUD1 or GLUD2 | 11254391, 3377777
MAR03827 | AKG + aspartate <-> glutamate + OAA | mitochondria | 2.6.1.1 | GOT2 | 3207426, 7499788, 7719646
MAR04109 | AKG + alanine <-> glutamate + pyruvate | mitochondria | 2.6.1.2 | GPT2 | 15663181, 2088925, 454616
MAR04693 | 4-aminobutyrate + AKG <-> glutamate + succinate semialdehyde | mitochondria | 2.6.1.19 | ABAT | -
MAR04287 | H2O + NADP+ + succinate semialdehyde -> 2 H+ + NADPH + succinate | mitochondria | 1.2.1.16 | LDHA | 4066712, 7814412
MAR04285 | H2O + NAD+ + succinate semialdehyde -> 2 H+ + NADH + succinate | mitochondria | 1.2.1.24, 1.2.1.16 | ALDH5A1 or KIAA0319 | 3190233, 656447, 7616245, 7814412
Formation of 4-Hydroxy-Butyrate | H+ + NADH + succinate semialdehyde -> NAD+ + 4-Hydroxy-Butyrate | mitochondria | 2.3.1.9 | - | 9553943, 3126356
MAR04197 | glutamine + pyruvate -> 2-oxoglutaramate + alanine | mitochondria | 2.6.1.15, 2.6.1.63 | AADAT or KYAT3 | 12850267, 1296212, 3003500, 4762917, 4797019, 4822504, 5059882
MAR04115 | 2-oxoglutaramate + H2O -> AKG + H+ + NH3 | mitochondria | 3.5.1.3 | NIT2 | 3003502, 319948, 4436326, 5114531, 894284
MAR03865 | 3-sulfinoalanine + AKG + H+ -> 3-sulfinylpyruvic acid + glutamate | mitochondria | 2.6.1.1, 2.6.1.7 | GOT2 | -
MAR06780 | AKG + tyrosine -> 4-hydroxyphenylpyruvate + glutamate | mitochondria | 2.6.1.5, 2.6.1.57, 2.6.1.1 | GOT2 or TAT | -
MAR03862 | asparagine + H2O -> aspartate + H+ + NH3 | mitochondria | 3.4.19.5 | ASRGL1 or ASPG | -
MAR08626 | acetyl-CoA + aspartate -> CoA + H+ + N-acetyl-L-aspartate | mitochondria | - | ASPNAT | -
MAR03870 | GSSG + H+ + NADPH -> 2 GSH + NADP+ | mitochondria | 1.8.1.7 | GSR | 10708558, 10781871, 1154381, 12821209, 237922, 3003504, 31912, 4380255, 6170346, 8981046, 9621574
MAR03873 | 2 ATP + CO2 + H2O + NH3 -> 2 ADP + carbamoyl-phosphate + 2 H+ + Pi | mitochondria | 6.3.4.16 | CPS1 | 15897806, 175068, 2893372, 3886433, 4347313, 7248316
MAR08654 | 2 ATP + HCO3- + NH3 -> 2 ADP + carbamoyl-phosphate + H+ + Pi | mitochondria | 6.3.4.16 | CPS1 | -
MAR03892 | glutamine + H2O -> glutamate + H+ + NH3 | mitochondria | 3.5.1.2, 3.5.1.38 | GLS | 11015561, 11130979, 17267261, 6704422
MAR04118 | GSSG + H+ + NADPH -> 2 GSH + NADP+ | cytosol | 1.8.1.7 | GSR | 10708558, 10781871, 1154381, 12821209, 237922, 3003504, 31912, 4380255, 6170346, 8981046, 9621574
MAR06969 | H2O + N-acetyl-L-asparagine <-> acetate + asparagine | cytosol | 3.5.1.15 | ASPA or ACY3 | 10837925, 8252036
MAR04172 | asparagine + H2O -> aspartate + H+ + NH3 | cytosol | 3.5.1.1, 3.5.1.38 | ASRGL1 or ASPG | 4311065, 4894450
MAR03811 | aspartate + ATP + citrulline -> AMP + argininosuccinate + H+ + PPi | cytosol | 6.3.4.5 | ASS1 | 12055339, 518841, 6194510, 650761, 652976, 7776957
MAR03813 | arginine + fumarate <-> argininosuccinate | cytosol | 4.3.2.1 | ASL or CRCP | 11092456, 12055339
MAR03829 | AKG + aspartate <-> glutamate + OAA | cytosol | 2.6.1.1 | GOT1 or GOT1L1 | 3207426, 7499788, 7719646
MAR03890 | ATP + glutamate + NH3 -> ADP + glutamine + Pi | cytosol | 6.3.1.2 | GLUL or LGSN | 11080211, 1356223, 14583610, 16213501, 7595668, 8838581, 9053810
MAR09802 | glutamine + H2O -> glutamate + H+ + NH3 | cytosol | 3.5.1.2, 3.5.1.38 | GLS2 | 11015561, 11130979, 17267261, 6704422
MAR03899 | AKG + alanine <-> glutamate + pyruvate | cytosol | 2.6.1.2 | GPT | 15663181, 2088925, 454616
MAR04690 | glutamate + H+ -> 4-aminobutyrate + CO2 | cytosol | 4.1.1.15 | GAD1 or GAD2 | -
MAR06970 | (S)-2-aminobutanoate + AKG <-> 2-oxobutyrate + glutamate | cytosol | 2.6.1.2 | GPT | 6820415
MAR04196 | glutamine + pyruvate -> 2-oxoglutaramate + alanine | cytosol | 2.6.1.15, 2.6.1.63 | KYAT1 | 12850267, 1296212, 3003500, 4762917, 4797019, 4822504, 5059882
MAR04114 | 2-oxoglutaramate + H2O -> AKG + H+ + NH3 | cytosol | 3.5.1.3 | NIT2 | 3003502, 319948, 4436326, 5114531, 894284
MAR07642 | D-alanine <-> alanine | cytosol | - | PLPBP | -
MAR03903 | aspartate + ATP + glutamine + H2O -> AMP + asparagine + glutamate + H+ + PPi | cytosol | 6.3.5.4 | ASNS | 4216348
MAR03831 | aspartate -> fumarate + H+ + NH3 | cytosol | 4.3.1.1 | FH | -
MAR07641 | D-aspartate + H2O + O2 -> H+ + H2O2 + NH3 + OAA | peroxisome | 1.4.3.1 | DDO | -
MAR08628 | H2O + N-acetyl-L-aspartate -> acetate + aspartate | cytosol | 3.5.1.15 | ASPA or ACY3 | -

Subsystem: Alanine, aspartate and glutamate metabolism